Nicotinate and nicotinamide metabolism in Glycine max
Subsystem of Glycine_max_SEED_model (dengxiao01/model_contorl), a genome-scale metabolic model of Glycine max. It holds 22 reactions and 24 genes.
The model file names no subsystems; reactions are grouped by the subsystem or pathway that their identifiers have in BiGG, VMH, KEGG or MetaCyc, so a group may be only a fragment of its pathway.

reaction | equation | compartment | EC | gene rule | PMID
rxn00076_c0: NAD+ phosphohydrolase | H2O + NAD → AMP + 2 H+ + Nicotinamide ribonucleotide | cytosol_0 | 3.6.1.22, 3.6.1.9 | Glyma.06G216700.1 | -
rxn00105_c0: ATP:nicotinamide-nucleotide adenylyltransferase | ATP + Nicotinamide ribonucleotide ⇌ NAD + PPi | cytosol_0 | 2.7.7.1, 2.7.7.18 | unknown gene | -
rxn00940_c0: Nicotinamide D-ribonucleotide phosphoribohydrolase | H2O + Nicotinamide ribonucleotide → H+ + ribose-5-phosphate + Nicotinamide | cytosol_0 | 3.2.2.14, 3.2.2.6 | unknown gene | -
rxn00938_c0: Nicotinamide amidohydrolase | H2O + Nicotinamide → NH3 + Niacin | cytosol_0 | 3.5.1.19, 3.5.1.4 | (Glyma.07G018600.1 or Glyma.08G203800.1) or Glyma.08G279200.1 | -
rxn01262_c0: S-Adenosyl-L-methionine:nicotinate N-methyltransferase | S-Adenosyl-L-methionine + Niacin ⇌ S-Adenosyl-homocysteine + Gynesine | cytosol_0 | 2.1.1.7 | unknown gene | -
rxn01265_c0: Nicotinate D ribonucleotide diphosphate phosphoribosyltransferase | PRPP + Niacin → PPi + Nicotinate ribonucleotide | cytosol_0 | 2.4.2.11 | Glyma.17G172500.1 or Glyma.01G187500.1 or Glyma.05G094000.1 | -
rxn02155_c0: ATP:nicotinamide-nucleotide adenylyltransferase | ATP + Nicotinate ribonucleotide ⇌ PPi + Deamido-NAD | cytosol_0 | 2.7.7.1, 2.7.7.18 | unknown gene | -
rxn00138_c0: deamido NAD plus ammonia ligase AMP forming | ATP + NH3 + Deamido-NAD → NAD + PPi + AMP + 2 H+ | cytosol_0 | 6.3.1.5, 6.3.5.1 | Glyma.08G025800.1 or Glyma.05G219500.1 | -
rxn01670_c0: Nicotinamide ribonucleotide phosphohydrolase | H2O + Nicotinamide ribonucleotide ⇌ Phosphate + N-Ribosylnicotinamide | cytosol_0 | 3.1.3.5 | Glyma.10G195000.1 or Glyma.08G191700.1 or Glyma.07G008700.1 or Glyma.09G064600.1 or Glyma.15G025600.1 or Glyma.20G195000.1 or Glyma.14G136600.1 | -
rxn01671_c0: ATP:N-ribosylnicotinamide 5'-phosphotransferase | ATP + N-Ribosylnicotinamide → ADP + H+ + Nicotinamide ribonucleotide | cytosol_0 | 2.7.1.22 | unknown gene | -
rxn00076_d0: NAD+ phosphohydrolase | H2O + NAD → AMP + 2 H+ + Nicotinamide ribonucleotide | stroma_0 | 3.6.1.22, 3.6.1.9 | Glyma.06G216700.1 | -
rxn00077_c0: ATP:NAD+ 2'-phosphotransferase | ATP + NAD → NADP + ADP + H+ | cytosol_0 | 2.7.1.23 | Glyma.13G032400.1 or Glyma.06G117300.1 or Glyma.11G093600.1 or Glyma.04G245800.1 or Glyma.12G020100.1 | -
rxn00077_d0: ATP:NAD+ 2'-phosphotransferase | ATP + NAD → NADP + ADP + H+ | stroma_0 | 2.7.1.23 | Glyma.13G032400.1 or Glyma.06G117300.1 or Glyma.11G093600.1 or Glyma.04G245800.1 or Glyma.12G020100.1 | -
rxn00083_c0: NADPH:NAD+ oxidoreductase (B-specific) | NAD + NADPH ⇌ NADH + NADP | cytosol_0 | 1.6.1.1, 1.6.1.2, 1.6.1.3 | unknown gene | -
rxn00088_c0: NADP plus 2 phosphohydrolase | H2O + NADP ⇌ NAD + Phosphate | cytosol_0 | 3.1.3.-, 3.1.3.2 | unknown gene | -
rxn00338_c0: L aspartate oxygen oxidoreductase | O2 + L-Aspartate → H2O2 + H+ + Iminoaspartate | cytosol_0 | 1.4.3.16 | unknown gene | -
rxn02988_c0: glycerone phosphate iminosuccinate alkyltransferase cyclizing | 2 H2O + Phosphate + Quinolinate ⇌ Glycerone-phosphate + Iminoaspartate | cytosol_0 | 2.5.1.72 | Glyma.05G042400.1 | -
rxn00338_d0: L aspartate oxygen oxidoreductase d0 | O2 + L-Aspartate → H2O2 + H+ + Iminoaspartate | stroma_0 | 1.4.3.16 | unknown gene | -
rxn02988_d0: glycerone phosphate iminosuccinate alkyltransferase cyclizing d0 | 2 H2O + Phosphate + Quinolinate ⇌ Glycerone-phosphate + Iminoaspartate | stroma_0 | 2.5.1.72 | Glyma.05G042400.1 | -
rxn02401_c0: ATP beta D ribosylnicotinate 5 phosphotransferase | ATP + Nicotinate D-ribonucleoside → ADP + H+ + Nicotinate ribonucleotide | cytosol_0 | 2.7.1.173, 2.7.1.22 | unknown gene | -
rxn02402_c0: Nicotinate nucleotide pyrophosphate phosphoribosyltransferase carboxylating | H+ + PRPP + Quinolinate → CO2 + PPi + Nicotinate ribonucleotide | cytosol_0 | 2.4.2.19 | Glyma.09G118600.1 or Glyma.02G238100.1 | -
rxn02402_d0: Nicotinate nucleotide pyrophosphate phosphoribosyltransferase carboxylating d0 | H+ + PRPP + Quinolinate → CO2 + PPi + Nicotinate ribonucleotide | stroma_0 | 2.4.2.19 | Glyma.09G118600.1 or Glyma.02G238100.1 | -

Genes: Glyma.06G216700.1, Glyma.13G032400.1, Glyma.06G117300.1, Glyma.11G093600.1, Glyma.04G245800.1, Glyma.12G020100.1, Glyma.08G025800.1, Glyma.05G219500.1, Glyma.07G018600.1, Glyma.08G203800.1, Glyma.08G279200.1, Glyma.17G172500.1, Glyma.01G187500.1, Glyma.05G094000.1, Glyma.10G195000.1, Glyma.08G191700.1, Glyma.07G008700.1, Glyma.09G064600.1, Glyma.15G025600.1, Glyma.20G195000.1, Glyma.14G136600.1, Glyma.09G118600.1, Glyma.02G238100.1, Glyma.05G042400.1